1163742.3 (emmamglass/PATHGENN): Drug metabolism - cytochrome P450
Organism: Helicobacter pylori PeCan18
3 reactions and 1 gene.
The model file names no subsystems; reactions are grouped by the subsystem or pathway that their identifiers have in BiGG, VMH, KEGG or MetaCyc, so a group may be only a fragment of its pathway.
Identifiers like hya:HY04AAS1_1631 are KEGG genes, often of other species, which seem to stand in for this genome's matching genes.

- 2-Phenyl-1,3-propanediol monocarbamate + NAD ⇌ 3-Carbamoyl-2-phenylpropionaldehyde + NADH + H+ in the cytosol. 2-phenyl-1,3-propanediol monocarbamate:NAD+ oxidoreductase (EC 1.1.1.1), encoded by hya:HY04AAS1_1631.
- 4-Hydroxy-5-phenyltetrahydro-1,3-oxazin-2-one + NAD → 5-Phenyl-1,3-oxazinane-2,4-dione + NADH + H+ in the cytosol. 4-hydroxy-5-phenyltetrahydro-1,3-oxazin-2-one:NAD+ oxidoreductase (EC 1.1.1.1), encoded by hya:HY04AAS1_1631.
- Aldophosphamide + NADH + H+ ⇌ Alcophosphamide + NAD in the cytosol. alcophosphamide:NAD+ oxidoreductase (EC 1.1.1.1), encoded by hya:HY04AAS1_1631.